# Microbial metabolism in diverse environments - Klebsiella pneumoniae 32192 (part 1 of 3)
KEGG pathway kpne01120
Organism: Klebsiella pneumoniae 32192 (Prokaryotes > Bacteria > Enterobacteria > Klebsiella)
Genes are placed on KEGG's reference pathway by orthology. The organism may not use every step.
Class: Pathway map

[Pentose phosphate pathway (Pentose phosphate cycle) (module M00004, complete in this genome)]
1) beta-D-Glucose 6-phosphate <=> D-Glucono-1,5-lactone 6-phosphate. beta-D-Glucose 6-phosphate + NADP+ <=> D-Glucono-1,5-lactone 6-phosphate + NADPH + H+ (R02736, EC 1.1.1.363, 1.1.1.49). Catalysed by glucose-6-phosphate 1-dehydrogenase: KU54_009470. Alternatively: beta-D-Glucose 6-phosphate + NAD+ <=> D-Glucono-1,5-lactone 6-phosphate + NADH + H+ (R10907, EC 1.1.1.363). Catalysed by glucose-6-phosphate 1-dehydrogenase: KU54_009470.
2) D-Glucono-1,5-lactone 6-phosphate <=> 6-Phospho-D-gluconate. D-Glucono-1,5-lactone 6-phosphate + H2O <=> 6-Phospho-D-gluconate (R02035, EC 3.1.1.31). Catalysed by 6-phosphogluconolactonase: KU54_018375, KU54_024100.
3) 6-Phospho-D-gluconate <=> D-Ribulose 5-phosphate. 6-Phospho-D-gluconate + NADP+ <=> D-Ribulose 5-phosphate + CO2 + NADPH + H+ (R01528, EC 1.1.1.44). Catalysed by 6-phosphogluconate dehydrogenase: KU54_008625. Alternatively: 6-Phospho-D-gluconate + NAD+ <=> D-Ribulose 5-phosphate + CO2 + NADH + H+ (R10221, EC 1.1.1.343). Catalysed by 6-phosphogluconate dehydrogenase: KU54_008625.
4) D-Ribulose 5-phosphate <=> D-Xylulose 5-phosphate (R01529, EC 5.1.3.1). Catalysed by ribulose-phosphate 3-epimerase: KU54_001845.
5) From the product of step 3: D-Ribulose 5-phosphate <=> D-Ribose 5-phosphate. D-Ribose 5-phosphate <=> D-Ribulose 5-phosphate (R01056, EC 5.3.1.6). Catalysed by ribose 5-phosphate isomerase A: KU54_004350.
6) D-Ribose 5-phosphate + D-Xylulose 5-phosphate <=> Sedoheptulose 7-phosphate + D-Glyceraldehyde 3-phosphate. Sedoheptulose 7-phosphate + D-Glyceraldehyde 3-phosphate <=> D-Ribose 5-phosphate + D-Xylulose 5-phosphate (R01641, EC 2.2.1.1). Catalysed by transketolase: KU54_004305, KU54_007035, KU54_018115, KU54_018120, KU54_019280, KU54_019285.
7) Sedoheptulose 7-phosphate + D-Glyceraldehyde 3-phosphate <=> D-Erythrose 4-phosphate + D-Fructose 6-phosphate (R08575, EC 2.2.1.2). Catalysed by transaldolase: KU54_007040, KU54_022895.
8) D-Erythrose 4-phosphate + D-Xylulose 5-phosphate <=> D-Fructose 6-phosphate + D-Glyceraldehyde 3-phosphate. D-Fructose 6-phosphate + D-Glyceraldehyde 3-phosphate <=> D-Erythrose 4-phosphate + D-Xylulose 5-phosphate (R01067, EC 2.2.1.1). Catalysed by transketolase: KU54_004305, KU54_007035, KU54_018115, KU54_018120, KU54_019280, KU54_019285.
9) D-Fructose 6-phosphate <=> alpha-D-Glucose 6-phosphate. alpha-D-Glucose 6-phosphate <=> D-Fructose 6-phosphate (R13199, EC 5.3.1.9). Catalysed by glucose-6-phosphate isomerase: pgi (KU54_025350).
10) alpha-D-Glucose 6-phosphate <=> beta-D-Glucose 6-phosphate (R02739, EC 5.1.3.15, 5.3.1.9). Catalysed by glucose-6-phosphate 1-epimerase: KU54_015780; glucose-6-phosphate isomerase: pgi.

[Phenylacetate degradation, phenylaxetate => acetyl-CoA/succinyl-CoA (module M00878, complete in this genome)]
1) Phenylacetic acid <=> Phenylacetyl-CoA. ATP + Phenylacetic acid + CoA <=> AMP + Diphosphate + Phenylacetyl-CoA (R02539, EC 6.2.1.30). Catalysed by phenylacetate-CoA ligase: KU54_014295.
2) Phenylacetyl-CoA <=> 2-(1,2-Epoxy-1,2-dihydrophenyl)acetyl-CoA. Phenylacetyl-CoA + Oxygen + NADPH + H+ <=> 2-(1,2-Epoxy-1,2-dihydrophenyl)acetyl-CoA + H2O + NADP+ (R09838, EC 1.14.13.149). Catalysed by ring-1,2-phenylacetyl-CoA epoxidase subunit PaaA: paaA (KU54_014345); ring-1,2-phenylacetyl-CoA epoxidase subunit PaaB: paaB (KU54_014340); ring-1,2-phenylacetyl-CoA epoxidase subunit PaaC: KU54_014335; ring-1,2-phenylacetyl-CoA epoxidase subunit PaaD: KU54_014330; ring-1,2-phenylacetyl-CoA epoxidase subunit PaaE: KU54_014325.
3) 2-(1,2-Epoxy-1,2-dihydrophenyl)acetyl-CoA <=> 2-Oxepin-2(3H)-ylideneacetyl-CoA (R09837, EC 5.3.3.18). Catalysed by 2-(1,2-epoxy-1,2-dihydrophenyl)acetyl-CoA isomerase: KU54_014315.
4) 2-Oxepin-2(3H)-ylideneacetyl-CoA <=> 3-Oxo-5,6-dehydrosuberyl-CoA semialdehyde. 2-Oxepin-2(3H)-ylideneacetyl-CoA + H2O <=> 3-Oxo-5,6-dehydrosuberyl-CoA semialdehyde (R09836, EC 3.3.2.12). Catalysed by oxepin-CoA hydrolase / 3-oxo-5,6-dehydrosuberyl-CoA semialdehyde dehydrogenase: KU54_014350.
5) 3-Oxo-5,6-dehydrosuberyl-CoA semialdehyde <=> 3-Oxo-5,6-dehydrosuberyl-CoA. 3-Oxo-5,6-dehydrosuberyl-CoA semialdehyde + NADP+ + H2O <=> 3-Oxo-5,6-dehydrosuberyl-CoA + NADPH + H+ (R09820, EC 1.2.1.91). Catalysed by oxepin-CoA hydrolase / 3-oxo-5,6-dehydrosuberyl-CoA semialdehyde dehydrogenase: KU54_014350.
6) 3-Oxo-5,6-dehydrosuberyl-CoA <=> 5-Carboxy-2-pentenoyl-CoA. 3-Oxo-5,6-dehydrosuberyl-CoA + CoA <=> 5-Carboxy-2-pentenoyl-CoA + Acetyl-CoA (R09839, EC 2.3.1.223). Catalysed by 3-oxo-5,6-didehydrosuberyl-CoA/3-oxoadipyl-CoA thiolase: KU54_014300; 2-(1,2-epoxy-1,2-dihydrophenyl)acetyl-CoA isomerase: KU54_014315.
7) 5-Carboxy-2-pentenoyl-CoA <=> (3S)-3-Hydroxyadipyl-CoA. 5-Carboxy-2-pentenoyl-CoA + H2O <=> (3S)-3-Hydroxyadipyl-CoA (R06942, EC 4.2.1.17). Catalysed by enoyl-CoA hydratase: KU54_014320; 3-hydroxyacyl-CoA dehydrogenase / enoyl-CoA hydratase / 3-hydroxybutyryl-CoA epimerase: fadJ (KU54_007445); 3-hydroxyacyl-CoA dehydrogenase / enoyl-CoA hydratase / 3-hydroxybutyryl-CoA epimerase / enoyl-CoA isomerase: fadB (KU54_026170).
8) (3S)-3-Hydroxyadipyl-CoA <=> 3-Oxoadipyl-CoA. (3S)-3-Hydroxyadipyl-CoA + NAD+ <=> 3-Oxoadipyl-CoA + NADH + H+ (R06941, EC 1.1.1.157, 1.1.1.35). Catalysed by 3-hydroxybutyryl-CoA dehydrogenase: KU54_011165, KU54_014310; 3-hydroxyacyl-CoA dehydrogenase / enoyl-CoA hydratase / 3-hydroxybutyryl-CoA epimerase: fadJ; 3-hydroxyacyl-CoA dehydrogenase / enoyl-CoA hydratase / 3-hydroxybutyryl-CoA epimerase / enoyl-CoA isomerase: fadB.
9) 3-Oxoadipyl-CoA <=> Succinyl-CoA. Succinyl-CoA + Acetyl-CoA <=> CoA + 3-Oxoadipyl-CoA (R00829, EC 2.3.1.16, 2.3.1.174). Catalysed by acetyl-CoA acyltransferase: fadI (KU54_007440), fadA (KU54_026165); 3-oxo-5,6-didehydrosuberyl-CoA/3-oxoadipyl-CoA thiolase: KU54_014300; 3-oxoadipyl-CoA thiolase: KU54_013960.

[Benzoate degradation, benzoate => catechol / methylbenzoate => methylcatechol (module M00551, complete in this genome)]
1) Benzoate <=> (1R,6S)-1,6-Dihydroxycyclohexa-2,4-diene-1-carboxylate. Benzoate + NADH + H+ + Oxygen <=> (1R,6S)-1,6-Dihydroxycyclohexa-2,4-diene-1-carboxylate + NAD+ (R05621, EC 1.14.12.10). Catalysed by benzoate/toluate 1,2-dioxygenase subunit alpha: KU54_012100; benzoate/toluate 1,2-dioxygenase subunit beta: KU54_012105; benzoate/toluate 1,2-dioxygenase reductase component: KU54_012110.
2) (1R,6S)-1,6-Dihydroxycyclohexa-2,4-diene-1-carboxylate <=> Catechol. (1R,6S)-1,6-Dihydroxycyclohexa-2,4-diene-1-carboxylate + NAD+ <=> Catechol + NADH + CO2 + H+ (R00813, EC 1.3.1.25). Catalysed by dihydroxycyclohexadiene carboxylate dehydrogenase: benD (KU54_012115).
3) New starting compound: Toluate <=> cis-1,2-Dihydroxy-4-methylcyclohexa-3,5-diene-1-carboxylate. Toluate + Oxygen + NADH + H+ <=> cis-1,2-Dihydroxy-4-methylcyclohexa-3,5-diene-1-carboxylate + NAD+ (R05290, EC 1.14.12.-). Catalysed by benzoate/toluate 1,2-dioxygenase subunit alpha: KU54_012100; benzoate/toluate 1,2-dioxygenase subunit beta: KU54_012105; benzoate/toluate 1,2-dioxygenase reductase component: KU54_012110.
4) cis-1,2-Dihydroxy-4-methylcyclohexa-3,5-diene-1-carboxylate <=> 4-Methylcatechol. cis-1,2-Dihydroxy-4-methylcyclohexa-3,5-diene-1-carboxylate + NAD+ <=> 4-Methylcatechol + CO2 + NADH + H+ (R05292, EC 1.3.1.67). Catalysed by dihydroxycyclohexadiene carboxylate dehydrogenase: benD.
5) New starting compound: o-Toluate <=> 1,2-Dihydroxy-6-methylcyclohexa-3,5-dienecarboxylate. o-Toluate + Oxygen + NADH + H+ <=> 1,2-Dihydroxy-6-methylcyclohexa-3,5-dienecarboxylate + NAD+ (R05428, EC 1.14.12.-). Catalysed by benzoate/toluate 1,2-dioxygenase subunit alpha: KU54_012100; benzoate/toluate 1,2-dioxygenase subunit beta: KU54_012105; benzoate/toluate 1,2-dioxygenase reductase component: KU54_012110.
6) 1,2-Dihydroxy-6-methylcyclohexa-3,5-dienecarboxylate <=> 2,3-Dihydroxytoluene. 1,2-Dihydroxy-6-methylcyclohexa-3,5-dienecarboxylate + NAD+ <=> 2,3-Dihydroxytoluene + NADH + CO2 + H+ (R05314, EC 1.3.1.68). Catalysed by dihydroxycyclohexadiene carboxylate dehydrogenase: benD.
7) New starting compound: m-Methylbenzoate <=> 1,6-Dihydroxy-5-methylcyclohexa-2,4-dienecarboxylate. m-Methylbenzoate + NADH + Oxygen + H+ <=> 1,6-Dihydroxy-5-methylcyclohexa-2,4-dienecarboxylate + NAD+ (R05665, EC 1.14.12.-). Catalysed by benzoate/toluate 1,2-dioxygenase subunit alpha: KU54_012100; benzoate/toluate 1,2-dioxygenase subunit beta: KU54_012105; benzoate/toluate 1,2-dioxygenase reductase component: KU54_012110.
8) 1,6-Dihydroxy-5-methylcyclohexa-2,4-dienecarboxylate <=> 2,3-Dihydroxytoluene. 1,6-Dihydroxy-5-methylcyclohexa-2,4-dienecarboxylate + NAD+ <=> 2,3-Dihydroxytoluene + CO2 + NADH + H+ (R05309, EC 1.3.1.-). Catalysed by dihydroxycyclohexadiene carboxylate dehydrogenase: benD.

[Trans-cinnamate degradation, trans-cinnamate => acetyl-CoA (module M00545, complete in this genome)]
1) trans-Cinnamate <=> cis-3-(3-Carboxyethenyl)-3,5-cyclohexadiene-1,2-diol. trans-Cinnamate + Oxygen + NADH + H+ <=> cis-3-(3-Carboxyethenyl)-3,5-cyclohexadiene-1,2-diol + NAD+ (R06783, EC 1.14.12.19). Catalysed by 3-phenylpropionate/trans-cinnamate dioxygenase ferredoxin reductase component: KU54_004255.
2) cis-3-(3-Carboxyethenyl)-3,5-cyclohexadiene-1,2-diol <=> trans-2,3-Dihydroxycinnamate. Reaction R06785. No gene is listed for this step.
3) From the substrate of step 1: trans-Cinnamate => trans-3-Hydroxycinnamate. Reaction R06781. No gene is listed for this step.
4) trans-3-Hydroxycinnamate <=> trans-2,3-Dihydroxycinnamate. trans-3-Hydroxycinnamate + Oxygen + NADH + H+ <=> trans-2,3-Dihydroxycinnamate + H2O + NAD+ (R06787, EC 1.14.13.127). Catalysed by 3-(3-hydroxy-phenyl)propionate hydroxylase: mhpA (KU54_010815).
5) trans-2,3-Dihydroxycinnamate <=> 2-Hydroxy-6-ketononatrienedioate. trans-2,3-Dihydroxycinnamate + Oxygen <=> 2-Hydroxy-6-ketononatrienedioate (R06788, EC 1.13.11.16). Catalysed by 2,3-dihydroxyphenylpropionate 1,2-dioxygenase: mhpB (KU54_010820).
6) 2-Hydroxy-6-ketononatrienedioate <=> 2-Hydroxy-2,4-pentadienoate. 2-Hydroxy-6-ketononatrienedioate + H2O <=> 2-Hydroxy-2,4-pentadienoate + Fumarate (R06789, EC 3.7.1.14). Catalysed by 2-hydroxy-6-oxonona-2,4-dienedioate hydrolase: KU54_010825.
7) 2-Hydroxy-2,4-pentadienoate <=> 4-Hydroxy-2-oxopentanoate. 2-Hydroxy-2,4-pentadienoate + H2O <=> 4-Hydroxy-2-oxopentanoate (R02601, EC 4.2.1.80). Catalysed by 2-keto-4-pentenoate hydratase: KU54_010830.
8) 4-Hydroxy-2-oxopentanoate <=> Acetaldehyde. Acetaldehyde + Pyruvate <=> 4-Hydroxy-2-oxopentanoate (R00750, EC 4.1.3.39). Catalysed by 4-hydroxy 2-oxovalerate aldolase: KU54_010840.
9) Acetaldehyde <=> Acetyl-CoA. Acetaldehyde + CoA + NAD+ <=> Acetyl-CoA + NADH + H+ (R00228, EC 1.2.1.10). Catalysed by aldehyde dehydrogenase: KU54_007085; acetaldehyde dehydrogenase / alcohol dehydrogenase: KU54_010380; acetaldehyde dehydrogenase: KU54_010835.

[Homoprotocatechuate degradation, homoprotocatechuate => 2-oxohept-3-enedioate (module M00533, complete in this genome)]
1) 3,4-Dihydroxyphenylacetate <=> 2-Hydroxy-5-carboxymethylmuconate semialdehyde. 3,4-Dihydroxyphenylacetate + Oxygen <=> 2-Hydroxy-5-carboxymethylmuconate semialdehyde (R03303, EC 1.13.11.15). Catalysed by 3,4-dihydroxyphenylacetate 2,3-dioxygenase: KU54_023340.
2) 2-Hydroxy-5-carboxymethylmuconate semialdehyde <=> 5-Carboxymethyl-2-hydroxymuconate. 2-Hydroxy-5-carboxymethylmuconate semialdehyde + NAD+ + H2O <=> 5-Carboxymethyl-2-hydroxymuconate + NADH + H+ (R04418, EC 1.2.1.60). Catalysed by 5-carboxymethyl-2-hydroxymuconic-semialdehyde dehydrogenase: KU54_023335.
3) 5-Carboxymethyl-2-hydroxymuconate <=> 5-Carboxy-2-oxohept-3-enedioate (R04379, EC 5.3.3.10). Catalysed by 5-carboxymethyl-2-hydroxymuconate isomerase: KU54_023345.
4) 5-Carboxy-2-oxohept-3-enedioate <=> 2-Hydroxyhepta-2,4-dienedioate. 5-Carboxy-2-oxohept-3-enedioate <=> 2-Hydroxyhepta-2,4-dienedioate + CO2 (R04380, EC 4.1.1.68). Catalysed by 5-oxopent-3-ene-1,2,5-tricarboxylate decarboxylase / 2-hydroxyhepta-2,4-diene-1,7-dioate isomerase: KU54_023325, KU54_023330.
5) 2-Hydroxyhepta-2,4-dienedioate <=> 2-Oxohept-3-enedioate. 2-Oxohept-3-enedioate <=> 2-Hydroxyhepta-2,4-dienedioate (R04134, EC 5.3.3.-). Catalysed by 5-oxopent-3-ene-1,2,5-tricarboxylate decarboxylase / 2-hydroxyhepta-2,4-diene-1,7-dioate isomerase: KU54_023325, KU54_023330.

[Ascorbate degradation, ascorbate => D-xylulose-5P (module M00550, complete in this genome)]
1) Ascorbate <=> L-Ascorbate 6-phosphate. Protein N(pi)-phospho-L-histidine + Ascorbate <=> Protein histidine + L-Ascorbate 6-phosphate (R07671, EC 2.7.1.194). Catalysed by ascorbate PTS system EIIA or EIIAB component: cmtB (KU54_012790), KU54_021010, KU54_024360, KU54_026530; ascorbate PTS system EIIB component: KU54_012795, KU54_021015, KU54_024365, KU54_026550; ascorbate PTS system EIIC component: KU54_012800, KU54_021020, KU54_024370, KU54_026545.
2) L-Ascorbate 6-phosphate <=> 3-Dehydro-L-gulonate 6-phosphate. L-Ascorbate 6-phosphate + H2O <=> 3-Dehydro-L-gulonate 6-phosphate (R07677, EC 3.1.1.-). Catalysed by L-ascorbate 6-phosphate lactonase: KU54_024375.
3) 3-Dehydro-L-gulonate 6-phosphate <=> L-Xylulose 5-phosphate. 3-Dehydro-L-gulonate 6-phosphate + H+ <=> L-Xylulose 5-phosphate + CO2 (R07125, EC 4.1.1.85). Catalysed by 3-dehydro-L-gulonate-6-phosphate decarboxylase: ulaD (KU54_024355).
4) L-Xylulose 5-phosphate <=> L-Ribulose 5-phosphate. L-Ribulose 5-phosphate <=> L-Xylulose 5-phosphate (R03244, EC 5.1.3.22). Catalysed by L-ribulose-5-phosphate 3-epimerase: KU54_024350.
5) L-Ribulose 5-phosphate <=> D-Xylulose 5-phosphate (R05850, EC 5.1.3.4). Catalysed by L-ribulose-5-phosphate 4-epimerase: araD (KU54_022615), araD (KU54_024345).

[Galacturonate degradation, bacteria, galacturonate => pyruvate + glyceraldehyde-3P (module M00631, complete in this genome)]
1) D-Galacturonate <=> D-Tagaturonate (R01983, EC 5.3.1.12). Catalysed by glucuronate isomerase: KU54_003145.
2) D-Tagaturonate <=> D-Altronate. D-Altronate + NAD+ <=> D-Tagaturonate + NADH + H+ (R02555, EC 1.1.1.58). Catalysed by tagaturonate reductase: KU54_013375, KU54_023230.
3) D-Altronate <=> 2-Dehydro-3-deoxy-D-gluconate. D-Altronate <=> 2-Dehydro-3-deoxy-D-gluconate + H2O (R01540, EC 4.2.1.7). Catalysed by altronate hydrolase: KU54_003150.
4) 2-Dehydro-3-deoxy-D-gluconate <=> 2-Dehydro-3-deoxy-6-phospho-D-gluconate. ATP + 2-Dehydro-3-deoxy-D-gluconate <=> ADP + 2-Dehydro-3-deoxy-6-phospho-D-gluconate (R01541, EC 2.7.1.45). Catalysed by 2-dehydro-3-deoxygluconokinase: KU54_001015, KU54_001225.
5) 2-Dehydro-3-deoxy-6-phospho-D-gluconate <=> Pyruvate + D-Glyceraldehyde 3-phosphate. 2-Dehydro-3-deoxy-6-phospho-D-gluconate <=> D-Glyceraldehyde 3-phosphate + Pyruvate (R05605, EC 4.1.2.14). Catalysed by 2-dehydro-3-deoxyphosphogluconate aldolase / (4S)-4-hydroxy-2-oxoglutarate aldolase: KU54_009480.

[Assimilatory sulfate reduction, sulfate => H2S (module M00176, complete in this genome)]
1) Sulfate <=> Adenylyl sulfate. ATP + Sulfate <=> Diphosphate + Adenylyl sulfate (R00529, EC 2.7.7.4). Catalysed by sulfate adenylyltransferase subunit 1: cysN (KU54_005520); sulfate adenylyltransferase subunit 2: KU54_005515.
2) Adenylyl sulfate <=> 3'-Phosphoadenylyl sulfate. ATP + Adenylyl sulfate <=> ADP + 3'-Phosphoadenylyl sulfate (R00509, EC 2.7.1.25). Catalysed by adenylylsulfate kinase: KU54_005525.
3) 3'-Phosphoadenylyl sulfate <=> Sulfite. Thioredoxin + 3'-Phosphoadenylyl sulfate <=> Thioredoxin disulfide + Sulfite + Adenosine 3',5'-bisphosphate (R02021, EC 1.8.4.8). Catalysed by phosphoadenosine phosphosulfate reductase: KU54_005500.
4) Sulfite <=> Hydrogen sulfide. Hydrogen sulfide + 3 NADP+ + 3 H2O <=> Sulfite + 3 NADPH + 3 H+ (R00858, EC 1.8.1.2). Catalysed by sulfite reductase (NADPH) flavoprotein alpha-component: cysJ (KU54_005490); sulfite reductase (NADPH) hemoprotein beta-component: KU54_005495.

[Catechol ortho-cleavage, catechol => 3-oxoadipate (module M00568, complete in this genome)]
1) Catechol <=> cis,cis-Muconate. Catechol + Oxygen <=> cis,cis-Muconate (R00817, EC 1.13.11.1). Catalysed by catechol 1,2-dioxygenase: KU54_012095.
2) cis,cis-Muconate <=> (S)-5-Oxo-2,5-dihydrofuran-2-acetate (R06989, EC 5.5.1.1). Catalysed by muconate cycloisomerase: KU54_012085.
3) (S)-5-Oxo-2,5-dihydrofuran-2-acetate <=> 2-Oxo-2,3-dihydrofuran-5-acetate (R06990, EC 5.3.3.4). Catalysed by muconolactone D-isomerase: KU54_012090.
4) 2-Oxo-2,3-dihydrofuran-5-acetate <=> 3-Oxoadipate. 2-Oxo-2,3-dihydrofuran-5-acetate + H2O <=> 3-Oxoadipate (R02991, EC 3.1.1.24). Catalysed by 3-oxoadipate enol-lactonase: KU54_013950.

[Assimilatory nitrate reduction, nitrate => ammonia (module M00531, complete in this genome)]
1) Nitrate <=> Nitrite. Nitrite + Acceptor + H2O <=> Nitrate + Reduced acceptor (R00798, EC 1.7.99.-). Catalysed by nitrate reductase / nitrite oxidoreductase, alpha subunit: narZ (KU54_010300), narZ (KU54_012060); nitrate reductase / nitrite oxidoreductase, beta subunit: narH (KU54_010305), narH (KU54_012055); assimilatory nitrate reductase catalytic subunit: KU54_010270; nitrate reductase gamma subunit: narI (KU54_010315), narI (KU54_012045).
2) Nitrite <=> Ammonia. Ammonia + 3 NAD+ + 2 H2O <=> Nitrite + 3 NADH + 3 H+ (R00787, EC 1.7.1.15, 1.7.1.4). Catalysed by nitrite reductase [NAD(P)H]: KU54_010265; nitrite reductase (NADH) large subunit: KU54_001870; nitrite reductase (NADH) small subunit: nirD (KU54_001865). Alternatively: Ammonia + 3 NADP+ + 2 H2O <=> Nitrite + 3 NADPH + 3 H+ (R00789, EC 1.7.1.4). Catalysed by nitrite reductase [NAD(P)H]: KU54_010265.

[Phosphate acetyltransferase-acetate kinase pathway, acetyl-CoA => acetate (module M00579, complete in this genome)]
1) Acetyl-CoA <=> Acetyl phosphate. Acetyl-CoA + Orthophosphate <=> CoA + Acetyl phosphate (R00230, EC 2.3.1.8). Catalysed by phosphate acetyltransferase: KU54_007630.
2) Acetyl phosphate <=> Acetate. ATP + Acetate <=> ADP + Acetyl phosphate (R00315, EC 2.7.2.1). Catalysed by acetate kinase: KU54_007635.

[CAM (Crassulacean acid metabolism), dark (module M00168, complete in this genome)]
1) Phosphoenolpyruvate + CO2 <=> Oxaloacetate. Orthophosphate + Oxaloacetate <=> H2O + Phosphoenolpyruvate + CO2 (R00345, EC 4.1.1.31). Catalysed by phosphoenolpyruvate carboxylase: KU54_026285.
2) Oxaloacetate <=> (S)-Malate. (S)-Malate + NAD+ <=> Oxaloacetate + NADH + H+ (R00342, EC 1.1.1.37). Catalysed by malate dehydrogenase: KU54_002535.

[Reductive citrate cycle (Arnon-Buchanan cycle) (module M00173, partly present)]
1) Acetyl-CoA <=> Pyruvate. 2 Reduced ferredoxin + Acetyl-CoA + CO2 + 2 H+ <=> 2 Oxidized ferredoxin + Pyruvate + CoA (R01196, EC 1.2.7.1). Catalysed by pyruvate-ferredoxin/flavodoxin oxidoreductase: KU54_014415. Alternatively: Pyruvate + CoA + Oxidized flavodoxin <=> Acetyl-CoA + CO2 + Reduced flavodoxin (R10866, EC 1.2.8.1). Catalysed by pyruvate-ferredoxin/flavodoxin oxidoreductase: KU54_014415.
2) Pyruvate <=> Phosphoenolpyruvate. ATP + Pyruvate + H2O <=> AMP + Phosphoenolpyruvate + Orthophosphate (R00199, EC 2.7.9.2). Catalysed by pyruvate, water dikinase: KU54_010595.
3) Phosphoenolpyruvate <=> Oxaloacetate. Reaction R00345 (KU54_026285), as in step 1 of module M00168.
4) Oxaloacetate <=> (S)-Malate. Reaction R00342 (KU54_002535), as in step 2 of module M00168.
5) (S)-Malate <=> Fumarate. (S)-Malate <=> Fumarate + H2O (R01082, EC 4.2.1.2). Catalysed by fumarate hydratase D: KU54_010765; fumarate hydratase, class I: KU54_013935, KU54_014100; fumarate hydratase, class II: fumC (KU54_014095).
6) Fumarate <=> Succinate. Quinone + Succinate <=> Hydroquinone + Fumarate (R02164, EC 1.3.5.1). Catalysed by succinate dehydrogenase flavoprotein subunit: sdhA (KU54_018595); succinate dehydrogenase iron-sulfur subunit: sdhB (KU54_018590); succinate dehydrogenase cytochrome b subunit: sdhC (KU54_018605); succinate dehydrogenase membrane anchor subunit: sdhD (KU54_018600); succinate dehydrogenase flavoprotein subunit: KU54_024545; succinate dehydrogenase iron-sulfur subunit: KU54_024550; succinate dehydrogenase subunit C: KU54_024555; succinate dehydrogenase subunit D: KU54_024560.
7) Succinate <=> Succinyl-CoA. ATP + Succinate + CoA <=> ADP + Orthophosphate + Succinyl-CoA (R00405, EC 6.2.1.5). Catalysed by succinyl-CoA synthetase alpha subunit: KU54_018570; succinyl-CoA synthetase beta subunit: sucC (KU54_018575).
8) Succinyl-CoA <=> 2-Oxoglutarate. Reaction R01197. No gene is listed for this step.
9) 2-Oxoglutarate <=> Isocitrate. Isocitrate + NADP+ <=> 2-Oxoglutarate + CO2 + NADPH + H+ (R00267, EC 1.1.1.42). Catalysed by isocitrate dehydrogenase: KU54_016065.
10) Isocitrate <=> cis-Aconitate. Isocitrate <=> cis-Aconitate + H2O (R01900, EC 4.2.1.3). Catalysed by aconitate hydratase: KU54_015300; aconitate hydratase 2 / 2-methylisocitrate dehydratase: KU54_022265.
11) cis-Aconitate <=> Citrate. Citrate <=> cis-Aconitate + H2O (R01325, EC 4.2.1.3). Catalysed by aconitate hydratase: KU54_015300; aconitate hydratase 2 / 2-methylisocitrate dehydratase: KU54_022265.
12) Citrate <=> (3S)-Citryl-CoA. Reaction R01322. No gene is listed for this step.
13) (3S)-Citryl-CoA <=> Oxaloacetate + Acetyl-CoA. Reaction R00354. No gene is listed for this step.

[Reductive pentose phosphate cycle (Calvin cycle) (module M00165, partly present)]
1) CO2 + D-Ribulose 1,5-bisphosphate <=> 3-Phospho-D-glycerate. Reaction R00024. No gene is listed for this step.
2) 3-Phospho-D-glycerate <=> 3-Phospho-D-glyceroyl phosphate. ATP + 3-Phospho-D-glycerate <=> ADP + 3-Phospho-D-glyceroyl phosphate (R01512, EC 2.7.2.3). Catalysed by phosphoglycerate kinase: KU54_004315.
3) 3-Phospho-D-glyceroyl phosphate <=> D-Glyceraldehyde 3-phosphate. D-Glyceraldehyde 3-phosphate + Orthophosphate + NAD+ <=> 3-Phospho-D-glyceroyl phosphate + NADH + H+ (R01061, EC 1.2.1.12). Catalysed by glyceraldehyde 3-phosphate dehydrogenase (phosphorylating): KU54_012995, KU54_014170, KU54_015775.
4) D-Glyceraldehyde 3-phosphate <=> Glycerone phosphate (R01015, EC 5.3.1.1). Catalysed by triosephosphate isomerase (TIM): KU54_000540.
5) D-Glyceraldehyde 3-phosphate + Glycerone phosphate <=> D-Fructose 1,6-bisphosphate. D-Fructose 1,6-bisphosphate <=> Glycerone phosphate + D-Glyceraldehyde 3-phosphate (R01068, EC 4.1.2.13). Catalysed by fructose-bisphosphate aldolase, class II: KU54_004320, KU54_021030, KU54_026540; fructose-bisphosphate aldolase, class I: KU54_008350.
6) D-Fructose 1,6-bisphosphate <=> D-Fructose 6-phosphate. D-Fructose 1,6-bisphosphate + H2O <=> D-Fructose 6-phosphate + Orthophosphate (R00762, EC 3.1.3.11). Catalysed by fructose-1,6-bisphosphatase II: KU54_000560; fructose-1,6-bisphosphatase I: KU54_024185.
7) D-Fructose 6-phosphate + D-Glyceraldehyde 3-phosphate <=> D-Erythrose 4-phosphate + D-Xylulose 5-phosphate. Reaction R01067 (KU54_004305, KU54_007035, KU54_018115, KU54_018120, KU54_019280, KU54_019285), as in step 8 of module M00004.
8) D-Erythrose 4-phosphate + Glycerone phosphate <=> Sedoheptulose 1,7-bisphosphate. Sedoheptulose 1,7-bisphosphate <=> Glycerone phosphate + D-Erythrose 4-phosphate (R01829, EC 4.1.2.13). Catalysed by fructose-bisphosphate aldolase, class II: KU54_004320, KU54_021030, KU54_026540; fructose-bisphosphate aldolase, class I: KU54_008350.
9) From the product of step 7: D-Erythrose 4-phosphate + D-Fructose 6-phosphate <=> Sedoheptulose 7-phosphate + D-Glyceraldehyde 3-phosphate. Reaction R08575 (KU54_007040, KU54_022895), as in step 7 of module M00004.
10) From the product of step 8: Sedoheptulose 1,7-bisphosphate <=> Sedoheptulose 7-phosphate. Reaction R01845. No gene is listed for this step.
11) Sedoheptulose 7-phosphate + D-Glyceraldehyde 3-phosphate <=> D-Ribose 5-phosphate + D-Xylulose 5-phosphate. Reaction R01641 (KU54_004305, KU54_007035, KU54_018115, KU54_018120, KU54_019280, KU54_019285), as in step 6 of module M00004.
12) D-Ribose 5-phosphate <=> D-Ribulose 5-phosphate. Reaction R01056 (KU54_004350), as in step 5 of module M00004.
13) From the product of step 11: D-Xylulose 5-phosphate <=> D-Ribulose 5-phosphate. Reaction R01529 (KU54_001845), as in step 4 of module M00004.
14) D-Ribulose 5-phosphate <=> D-Ribulose 1,5-bisphosphate. Reaction R01523. No gene is listed for this step.

[Lysine degradation, bacteria, L-lysine => glutarate => succinate/acetyl-CoA (module M00957, partly present)]
1) L-Lysine <=> 5-Aminopentanamide. Reaction R00449. No gene is listed for this step.
2) 5-Aminopentanamide <=> 5-Aminopentanoate. Reaction R02273. No gene is listed for this step.
3) 5-Aminopentanoate <=> 5-Oxopentanoate. 5-Aminopentanoate + 2-Oxoglutarate <=> 5-Oxopentanoate + L-Glutamate (R02274, EC 2.6.1.48). Catalysed by 4-aminobutyrate aminotransferase / (S)-3-amino-2-methylpropionate transaminase / 5-aminovalerate transaminase: KU54_021565.
4) 5-Oxopentanoate <=> Glutarate. 5-Oxopentanoate + NAD+ + H2O <=> Glutarate + NADH + H+ (R02401, EC 1.2.1.20). Catalysed by succinate-semialdehyde dehydrogenase / glutarate-semialdehyde dehydrogenase: gabD (KU54_016705), gabD (KU54_021560), KU54_023410.
5) Glutarate + 2-Oxoglutarate <=> (S)-2-Hydroxyglutarate + Succinate. Glutarate + 2-Oxoglutarate + Oxygen <=> (S)-2-Hydroxyglutarate + Succinate + CO2 (R12216, EC 1.14.11.64). Catalysed by glutarate dioxygenase: KU54_021550.
6) (S)-2-Hydroxyglutarate <=> 2-Oxoglutarate. (S)-2-Hydroxyglutarate + Quinone <=> 2-Oxoglutarate + Hydroquinone (R12217, EC 1.1.5.13). Catalysed by (S)-2-hydroxyglutarate dehydrogenase: KU54_021555.
7) From the product of step 4: Glutarate <=> Glutaryl-CoA. Reaction R13035. No gene is listed for this step.
8) Glutaryl-CoA <=> Crotonoyl-CoA. Reaction R02488. No gene is listed for this step.
9) Crotonoyl-CoA <=> (S)-3-Hydroxybutanoyl-CoA. (S)-3-Hydroxybutanoyl-CoA <=> Crotonoyl-CoA + H2O (R03026, EC 4.2.1.17). Catalysed by enoyl-CoA hydratase: KU54_014320; 3-hydroxyacyl-CoA dehydrogenase / enoyl-CoA hydratase / 3-hydroxybutyryl-CoA epimerase: fadJ; 3-hydroxyacyl-CoA dehydrogenase / enoyl-CoA hydratase / 3-hydroxybutyryl-CoA epimerase / enoyl-CoA isomerase: fadB.
10) (S)-3-Hydroxybutanoyl-CoA <=> Acetoacetyl-CoA. (S)-3-Hydroxybutanoyl-CoA + NAD+ <=> Acetoacetyl-CoA + NADH + H+ (R01975, EC 1.1.1.35). Catalysed by 3-hydroxyacyl-CoA dehydrogenase / enoyl-CoA hydratase / 3-hydroxybutyryl-CoA epimerase: fadJ; 3-hydroxyacyl-CoA dehydrogenase / enoyl-CoA hydratase / 3-hydroxybutyryl-CoA epimerase / enoyl-CoA isomerase: fadB.
11) Acetoacetyl-CoA <=> Acetyl-CoA. 2 Acetyl-CoA <=> CoA + Acetoacetyl-CoA (R00238, EC 2.3.1.16, 2.3.1.9). Catalysed by acetyl-CoA C-acetyltransferase: KU54_004765, KU54_011170, KU54_013080; acetyl-CoA acyltransferase: fadI, fadA.

[Formaldehyde assimilation, serine pathway (module M00346, partly present)]
1) Glycine <=> L-Serine. 5,10-Methylenetetrahydrofolate + Glycine + H2O <=> Tetrahydrofolate + L-Serine (R00945, EC 2.1.2.1). Catalysed by glycine hydroxymethyltransferase: KU54_006660.
2) L-Serine <=> Hydroxypyruvate. Reaction R00588. No gene is listed for this step.
3) Hydroxypyruvate <=> D-Glycerate. D-Glycerate + NAD+ <=> Hydroxypyruvate + NADH + H+ (R01388, EC 1.1.1.81). Catalysed by glyoxylate/hydroxypyruvate/2-ketogluconate reductase: KU54_001005; glyoxylate/hydroxypyruvate reductase: KU54_006230, ghrA (KU54_016485).
4) D-Glycerate <=> 2-Phospho-D-glycerate. D-Glycerate + ATP <=> 2-Phospho-D-glycerate + ADP (R08572, EC 2.7.1.165). Catalysed by glycerate 2-kinase: KU54_003055, KU54_005430, KU54_013100; glycerate 2-kinase: KU54_015405.
5) 2-Phospho-D-glycerate <=> Phosphoenolpyruvate. 2-Phospho-D-glycerate <=> Phosphoenolpyruvate + H2O (R00658, EC 4.2.1.11). Catalysed by enolase 1/2/3: eno (KU54_005460).
6) Phosphoenolpyruvate <=> Oxaloacetate. Reaction R00345 (KU54_026285), as in step 1 of module M00168.
7) Oxaloacetate <=> (S)-Malate. Reaction R00342 (KU54_002535), as in step 2 of module M00168.
8) (S)-Malate <=> L-Malyl-CoA. Reaction R01256. No gene is listed for this step.
9) L-Malyl-CoA <=> Glyoxylate. Reaction R00473. No gene is listed for this step.
10) Glyoxylate <=> Glycine. Reaction R00588. No gene is listed for this step.

[Xylene degradation, xylene => methylbenzoate (module M00537, partly present)]
1) p-Xylene <=> 4-Methylbenzyl alcohol. Reaction R05288. No gene is listed for this step.
2) 4-Methylbenzyl alcohol <=> p-Tolualdehyde. 4-Methylbenzyl alcohol + NAD+ <=> p-Tolualdehyde + NADH + H+ (R05282, EC 1.1.1.90). Catalysed by aryl-alcohol dehydrogenase: KU54_011715.
3) p-Tolualdehyde <=> Toluate. p-Tolualdehyde + NADP+ + H2O <=> Toluate + NADPH + H+ (R05289, EC 1.2.1.28). Catalysed by benzaldehyde dehydrogenase (NAD): KU54_011860.
